One subsystem of AGORA2 Streptococcus pneumoniae GA56113, a genome-scale metabolic model of Streptococcus pneumoniae GA56113, version 2.01: 54 reactions and 25 genes.

reaction | equation | compartment | EC | gene rule | PMID
Adenylate Kinase | AMP + ATP <-> 2 ADP | cytosol | 2.7.4.3 | 1105116.3.233_17.peg | -
adenylate kinase (Inorganic triphosphate) | AMP + triphosphate(5-) <-> ADP + Diphosphate | cytosol | 2.7.4.3 | CN22_RS04715 | -
Adentylate Kinase (GTP) | AMP + GTP <-> ADP + GDP | cytosol | 2.7.4.10, 2.7.4.4 | 1105116.3.233_17.peg | -
Adenylate Cyclase | ATP -> 3,5-cyclic AMP(1-) + Diphosphate | cytosol | 4.6.1.1 | CN22_RS08775 or CN22_RS08775 | -
ADPribose Diphosphatase | ADPribose + H2O -> AMP + 2 H+ + alpha-D-Ribose 5-phosphate | cytosol | 3.6.1.13 | CN22_RS08200 | -
3, 5-Bisphosphate Nucleotidase | H2O + adenosine 3,5-bismonophosphate(4-) -> AMP + phosphate | cytosol | 3.1.3.7, 3.1.3.97 | - | -
ATPcytidine 5-Phosphotransferase | ATP + Cytidine -> ADP + CMP + H+ | cytosol | 2.7.1.213, 2.7.1.48 | CN22_RS09195 | -
cytidine kinase (GTP) | Cytidine + GTP -> CMP + GDP + H+ | cytosol | 2.7.1.213, 2.7.1.48 | CN22_RS09195 | -
Cytidylate Kinase (CMP) | ATP + CMP <-> ADP + CDP | cytosol | 2.7.4.14, 2.7.4.25 | CN22_RS11095 | -
adenylate kinase (CTP) | AMP + CTP <-> ADP + CDP | cytosol | - | 1105116.3.233_17.peg | -
Nucleoside-Diphosphate Kinase (ATP:CDP) | ATP + CDP <-> ADP + CTP | cytosol | 2.7.4.6 | CN22_RS12720 | -
ribonucleoside-triphosphate reductase (CTP) | CTP + Reduced thioredoxin -> dCTP + H2O + Oxidized thioredoxin | cytosol | 1.17.4.2 | CN22_RS04580 | -
adenylate kinase (dCTP) | AMP + dCTP <-> ADP + dCDP | cytosol | - | 1105116.3.233_17.peg | -
Cytidylate Kinase (dCMP) | ATP + dCMP <-> ADP + dCDP | cytosol | 2.7.4.13, 2.7.4.14, 2.7.4.25 | CN22_RS11095 | -
Nucleoside-Diphosphate Kinase (ATP:dCDP) | ATP + dCDP <-> ADP + dCTP | cytosol | 2.7.4.6 | CN22_RS12720 | -
Ribonucleoside-Diphosphate Reductase (CDP) | CDP + Reduced thioredoxin -> dCDP + H2O + Oxidized thioredoxin | cytosol | 1.17.4.1 | CN22_RS04400 and CN22_RS09065 and CN22_RS09070 | -
Deoxyguanylate Kinase (dGMP:ATP) | ATP + dGMP <-> ADP + dGDP | cytosol | 2.7.4.12, 2.7.4.13, 2.7.4.8 | CN22_RS11690 | -
adenylate kinase (dGTP) | AMP + dGTP <-> ADP + dGDP | cytosol | - | 1105116.3.233_17.peg | -
Nucleoside-Diphosphate Kinase (ATP:dGDP) | ATP + dGDP <-> ADP + dGTP | cytosol | 2.7.4.6 | CN22_RS12720 | -
Deoxyuridine Kinase (ATP:Deoxyuridine) | ATP + Deoxyuridine -> ADP + dUMP + H+ | cytosol | 2.7.1.145, 2.7.1.21 | CN22_RS08345 | -
Thymidylate Synthase | dUMP + 5,10-Methylenetetrahydrofolate -> 7,8-Dihydrofolate + dTMP | cytosol | 2.1.1.45 | 1105116.3.677_20.peg | -
DTMP Kinase | ATP + dTMP -> ADP + dTDP | cytosol | 2.7.4.12, 2.7.4.13, 2.7.4.9 | CN22_RS07930 | -
adenylate kinase (dTTP) | AMP + dTTP <-> ADP + dTDP | cytosol | - | 1105116.3.233_17.peg | -
Nucleoside-Diphosphate Kinase (ATP:dTDP) | ATP + dTDP <-> ADP + dTTP | cytosol | 2.7.4.6 | CN22_RS12720 | -
Deoxyuridine Phosphorylase | Deoxyuridine + phosphate <-> 2-Deoxy-D-ribose 1-phosphate + uracil | cytosol | 2.4.2.1, 2.4.2.2, 2.4.2.3, 2.4.2.4 | (CN22_RS07440 or CN22_RS07425) or CN22_RS07465 | -
Nucleoside-Diphosphate Kinase (ATP:GDP) | ATP + GDP <-> ADP + GTP | cytosol | 2.7.4.6 | CN22_RS12720 | -
Nucleoside-Diphosphate Kinase (ATP:UDP) | ATP + UDP <-> ADP + UTP | cytosol | 2.7.4.6 | 1105116.3.1965_16.peg | -
CTP Synthase (NH3) | ATP + Ammonium + UTP -> ADP + CTP + 2 H+ + phosphate | cytosol | 6.3.4.2 | CN22_RS05845 | -
UTPcytidine 5-phosphotransferase | Cytidine + UTP -> CMP + H+ + UDP | cytosol | 2.7.1.48 | CN22_RS09195 | -
ribonucleoside-triphosphate reductase (UTP) | Reduced thioredoxin + UTP -> dUTP + H2O + Oxidized thioredoxin | cytosol | 1.17.4.2 | CN22_RS04580 | -
adenylate kinase (dUTP) | AMP + dUTP <-> ADP + dUDP | cytosol | - | 1105116.3.233_17.peg | -
Nucleoside-Diphosphate Kinase (ATP:dUDP) | ATP + dUDP <-> ADP + dUTP | cytosol | 2.7.4.6 | CN22_RS12720 | -
Uridine triphosphate:AMP phosphotransferase | AMP + UTP <-> ADP + UDP | cytosol | 2.7.4.10 | 1105116.3.233_17.peg | -
guanosine-3,5-bis(diphosphate) 3-diphosphatase | H2O + Guanosine 3,5-bis(diphosphate) -> GDP + Diphosphate | cytosol | 3.1.7.2 | CN22_RS10785 | -
Purine-Nucleoside Phosphorylase (Adenosine) | Adenosine + phosphate <-> Adenine + alpha-D-Ribose 1-phosphate | cytosol | 2.4.2.1 | CN22_RS07425 or CN22_RS07440 | -
Purine-Nucleoside Phosphorylase (Xanthosine) | phosphate + xanthosine <-> alpha-D-Ribose 1-phosphate + Xanthine | cytosol | 2.4.2.-, 2.4.2.1 | CN22_RS07440 or CN22_RS07425 | -
Ribonucleoside-Diphosphate Reductase (ADP) | ADP + Reduced thioredoxin -> dADP + H2O + Oxidized thioredoxin | cytosol | 1.17.4.1 | CN22_RS09065 and CN22_RS09070 and CN22_RS04400 | -
adenylate kinase (dATP) | AMP + dATP <-> ADP + dADP | cytosol | - | 1105116.3.233_17.peg | -
guanylate kinase (GMPdATP) | dATP + GMP <-> dADP + GDP | cytosol | 2.7.4.8 | CN22_RS11690 | -
Nucleoside-Diphosphate Kinase (ATP:dADP) | ATP + dADP <-> ADP + dATP | cytosol | 2.7.4.6 | CN22_RS12720 | -
ATP:AMP Phosphotransferase Ec:2.7.4.11 | ATP + dAMP(2-) <-> ADP + dADP | cytosol | 2.7.4.11 | CN22_RS04715 | -
Ribonucleoside-Diphosphate Reductase (GDP) | GDP + Reduced thioredoxin -> dGDP + H2O + Oxidized thioredoxin | cytosol | 1.17.4.1 | CN22_RS04400 and CN22_RS09070 and CN22_RS09065 | -
Ribonucleoside-Diphosphate Reductase (UDP) | Reduced thioredoxin + UDP -> dUDP + H2O + Oxidized thioredoxin | cytosol | 1.17.4.1 | CN22_RS04400 and CN22_RS09065 and CN22_RS09070 | -
ribonucleoside-triphosphate reductase (ATP) | ATP + Reduced thioredoxin -> dATP + H2O + Oxidized thioredoxin | cytosol | 1.17.4.2 | CN22_RS04580 | -
ribonucleoside-triphosphate reductase (GTP) | GTP + Reduced thioredoxin -> dGTP + H2O + Oxidized thioredoxin | cytosol | 1.17.4.2 | CN22_RS04580 | -
Thymidine Kinase (ATP:Thymidine) | ATP + Thymidine -> ADP + dTMP + H+ | cytosol | 2.7.1.145, 2.7.1.21 | CN22_RS08345 | -
uridylate kinase (UMP) | ATP + UMP -> ADP + UDP | cytosol | 2.7.4.22 | - | -
Adenylosuccinate Synthase | L-aspartate + GTP + IMP -> N6-(1,2-Dicarboxyethyl)-AMP + GDP + 2 H+ + phosphate | cytosol | 6.3.4.4 | 1105116.3.14.peg | -
ITPcytidine 5-phosphotransferase | Cytidine + ITP(3-) -> CMP + H+ + IDP(3-) | cytosol | 2.7.4.14 | CN22_RS11095 | -
Nucleoside-Diphosphate Kinase (ATP:IDP) | ATP + IDP(3-) <-> ADP + ITP(3-) | cytosol | 2.7.4.6 | CN22_RS12720 | -
Guanylate Kinase (GMP:ATP) | ATP + GMP <-> ADP + GDP | cytosol | 2.7.4.8 | CN22_RS11690 | -
GMP Reductase | GMP + 2 H+ + NADPH -> IMP + NADP+ + Ammonium | cytosol | 1.7.1.7 | 1105116.3.1256.peg | -
IMP Dehydrogenase | H2O + IMP + NAD+ -> H+ + NADH + Xanthosine 5-phosphate | cytosol | 1.1.1.205 | 1105116.3.1424_19.peg | -
GMP Synthase | ATP + L-glutamine + H2O + Xanthosine 5-phosphate -> AMP + L-glutamate + GMP + 2 H+ + Diphosphate | cytosol | 6.3.5.2 | 1105116.3.2243_17.peg | -

Subsystem: Nucleotide interconversion